A KEGG organism pathway
Organism: Burkholderia aenigmatica (Prokaryotes > Bacteria > Betaproteobacteria > Burkholderia) (part 7 of 11)
The steps and any description are KEGG's general ones. This genome's genes are matched to them by orthology.

## Further reactions
- D-Xylulose <=> D-Xylulose 5-phosphate. ATP + D-Xylulose <=> ADP + D-Xylulose 5-phosphate (R01639, EC 2.7.1.17). Catalysed by xylulokinase: xylB (L3V59_14880), L3V59_14975.
- Coproporphyrin III <=> Fe-coproporphyrin III. Fe-coproporphyrin III + 2 H+ <=> Coproporphyrin III + Fe2+ (R11329, EC 4.99.1.9). Catalysed by protoporphyrin/coproporphyrin ferrochelatase: hemH.
- L-Galactose <=> L-Galactono-1,4-lactone. L-Galactose + NAD+ <=> L-Galactono-1,4-lactone + NADH + H+ (R07675, EC 1.1.1.122). Catalysed by D-threo-aldose 1-dehydrogenase: L3V59_28010.
- Oxaloacetate <=> L-Aspartate. L-Aspartate + 2-Oxoglutarate <=> Oxaloacetate + L-Glutamate (R00355, EC 2.6.1.1). Catalysed by aspartate aminotransferase: L3V59_38270, L3V59_39060.
- Pyruvate <=> L-Alanine. L-Alanine + 2-Oxoglutarate <=> Pyruvate + L-Glutamate (R00258, EC 2.6.1.2). Catalysed by alanine-synthesizing transaminase: L3V59_10510.
- 2-Hydroxy-6-oxo-6-phenylhexa-2,4-dienoate <=> 2-Hydroxy-2,4-pentadienoate + Benzoate. 2-Hydroxy-6-oxo-6-phenylhexa-2,4-dienoate + H2O <=> Benzoate + 2-Hydroxy-2,4-pentadienoate (R02606, EC 3.7.1.8). Catalysed by 2,6-dioxo-6-phenylhexa-3-enoate hydrolase: bphD (L3V59_23200).
- 2-Hydroxy-6-oxo-6-(4'-chlorophenyl)-hexa-2,4-dienoate <=> 2-Hydroxy-2,4-pentadienoate + 4-Chlorobenzoate. 2-Hydroxy-6-oxo-6-(4'-chlorophenyl)-hexa-2,4-dienoate + H2O <=> 4-Chlorobenzoate + 2-Hydroxy-2,4-pentadienoate (R05359, EC 3.7.1.8). Catalysed by 2,6-dioxo-6-phenylhexa-3-enoate hydrolase: bphD.
- N-Acetyl-L-citrulline <=> L-Citrulline. N-Acetyl-L-citrulline + H2O <=> Acetate + L-Citrulline (R09107, EC 3.5.1.16). Catalysed by acetylornithine deacetylase: argE.
- Anthraniloyl-CoA <=> 2-Methylquinolin-4-ol. Anthraniloyl-CoA + 2 Malonyl-CoA <=> 2-Methylquinolin-4-ol + 3 CO2 + 3 CoA (R12049, EC 2.3.1.-). Catalysed by acyl carrier protein: acpP (L3V59_05595), L3V59_15815.
- Indoleglycerol phosphate <=> Indole. Indoleglycerol phosphate <=> Indole + D-Glyceraldehyde 3-phosphate (R02340, EC 4.2.1.20). Catalysed by tryptophan synthase alpha chain: trpA; tryptophan synthase beta chain: trpB.
- Acetate <=> Acetyl-CoA. ATP + Acetate + CoA <=> AMP + Diphosphate + Acetyl-CoA (R00235, EC 6.2.1.1). Catalysed by acetyl-CoA synthetase: L3V59_07060, acs (L3V59_12605), L3V59_25325, acs (L3V59_26540), L3V59_37810, L3V59_38060.
- 2-Aminomuconate semialdehyde <=> 2-Aminomuconate. 2-Aminomuconate semialdehyde + NAD+ + H2O <=> 2-Aminomuconate + H+ + NADH (R03889, EC 1.2.1.32). Catalysed by aminomuconate-semialdehyde/2-hydroxymuconate-6-semialdehyde dehydrogenase: L3V59_30390.
- 5,10-Methylenetetrahydrofolate <=> 5-Methyltetrahydrofolate. 5-Methyltetrahydrofolate + NAD+ <=> 5,10-Methylenetetrahydrofolate + NADH + H+ (R07168, EC 1.5.1.54). Catalysed by methylenetetrahydrofolate reductase (NADH): metF (L3V59_00995), L3V59_40575.
- L-4-Hydroxyphenylglycine + L-Arginine + L-Serine <=> Nocardicin G. 5 ATP + 3 L-4-Hydroxyphenylglycine + L-Arginine + L-Serine + H2O <=> 5 AMP + 5 Diphosphate + Nocardicin G + L-4-Hydroxyphenylglycyl-L-arginine (R10880). Catalysed by MbtH protein: L3V59_08910.
- D-Glyceraldehyde 3-phosphate <=> 3-Phospho-D-glycerate. D-Glyceraldehyde 3-phosphate + NADP+ + H2O <=> 3-Phospho-D-glycerate + NADPH + H+ (R01058, EC 1.2.1.9). Catalysed by glyceraldehyde-3-phosphate dehydrogenase (NADP+): L3V59_31830.
- Nicotine <=> (S)-6-Hydroxynicotine. Nicotine + Acceptor + H2O <=> (S)-6-Hydroxynicotine + Reduced acceptor (R02860, EC 1.5.99.4). Catalysed by nicotine dehydrogenase subunit A: L3V59_37130; nicotine dehydrogenase subunit B: L3V59_37125; nicotine dehydrogenase subunit C: L3V59_37120.
- (R)-Nicotine <=> (R)-6-Hydroxynicotine. (R)-Nicotine + Acceptor + H2O <=> (R)-6-Hydroxynicotine + Reduced acceptor (R07946, EC 1.5.99.4). Catalysed by nicotine dehydrogenase subunit A: L3V59_37130; nicotine dehydrogenase subunit B: L3V59_37125; nicotine dehydrogenase subunit C: L3V59_37120.
- 5-Aminopentanal <=> 5-Aminopentanoate. 5-Aminopentanal + NAD+ + H2O <=> 5-Aminopentanoate + NADH + H+ (R12215, EC 1.2.1.19). Catalysed by aminobutyraldehyde dehydrogenase: L3V59_38660.
- Phosphoenolpyruvate <=> 3-Phosphonopyruvate (R00661, EC 5.4.2.9). Catalysed by phosphoenolpyruvate phosphomutase: aepX (L3V59_19235).
- 3-Phosphonopyruvate <=> Phosphonoacetaldehyde. 3-Phosphonopyruvate <=> Phosphonoacetaldehyde + CO2 (R04053, EC 4.1.1.82). Catalysed by phosphonopyruvate decarboxylase: aepY (L3V59_19230).
- Thiamin monophosphate <=> Thiamine. Thiamin monophosphate + H2O <=> Thiamine + Orthophosphate (R02135, EC 3.1.3.1, 3.1.3.100). Catalysed by alkaline phosphatase: L3V59_30875, L3V59_30880; ribosome biogenesis GTPase / thiamine phosphate phosphatase: rsgA (L3V59_05350).
- 2-trans,6-trans-Farnesal <=> Farnesoic acid. 2-trans,6-trans-Farnesal + NAD+ + H2O <=> Farnesoic acid + NADH + H+ (R08146, EC 1.2.1.3). Catalysed by aldehyde dehydrogenase (NAD+): L3V59_09940, L3V59_14025, L3V59_37475, L3V59_38740, L3V59_39195.
- 2,5-Dihydroxypyridine <=> N-Formylmaleamic acid. 2,5-Dihydroxypyridine + Oxygen <=> N-Formylmaleamic acid (R09125, EC 1.13.11.9). Catalysed by 2,5-dihydroxypyridine 5,6-dioxygenase: L3V59_37165.
- Maleic acid <=> Fumarate (R01087, EC 5.2.1.1). Catalysed by maleate isomerase: L3V59_29075, L3V59_37140.
- L-Threonine <=> 2-Oxobutanoate. L-Threonine <=> 2-Oxobutanoate + Ammonia (R00996, EC 4.3.1.19). Catalysed by threonine dehydratase: L3V59_11170, ilvA, L3V59_38190; L-serine/L-threonine ammonia-lyase: L3V59_06760.
- (Gal)1 (GlcNAc)2 (S)1 <=> (Gal)1 (GlcNAc)1 (S)1. G13074 + H2O <=> G01391 + N-Acetyl-D-glucosamine (R07809, EC 3.2.1.52). Catalysed by hexosaminidase: L3V59_16210.
- (Gal)1 (GlcNAc)2 (S)2 <=> (Gal)1 (GlcNAc)1 (S)1. G13073 + H2O <=> G01391 + N-Acetyl-D-glucosamine 6-sulfate (R07810, EC 3.2.1.52). Catalysed by hexosaminidase: L3V59_16210.
- S-Adenosyl-L-homocysteine <=> S-Ribosyl-L-homocysteine. S-Adenosyl-L-homocysteine + H2O <=> S-Ribosyl-L-homocysteine + Adenine (R00194, EC 3.2.2.9). Catalysed by adenosylhomocysteine nucleosidase: L3V59_07865.
- L-Cystathionine <=> L-Cysteine. L-Cystathionine + H2O <=> L-Cysteine + Ammonia + 2-Oxobutanoate (R01001, EC 4.4.1.1). Catalysed by cystathionine gamma-lyase: L3V59_37920.
- 7,8-Dihydroneopterin 3'-triphosphate <=> 6-Pyruvoyltetrahydropterin. 7,8-Dihydroneopterin 3'-triphosphate <=> 6-Pyruvoyltetrahydropterin + Triphosphate (R04286, EC 4.2.3.12). Catalysed by 6-pyruvoyltetrahydropterin/6-carboxytetrahydropterin synthase: queD, L3V59_27610.
- Ammonia <=> L-Glutamine. ATP + L-Glutamate + Ammonia <=> ADP + Orthophosphate + L-Glutamine (R00253, EC 6.3.1.2). Catalysed by glutamine synthetase: glnA (L3V59_12295), L3V59_12395, L3V59_17100, L3V59_24895.
- (2R)-3-Sulfolactate <=> 3-Sulfopyruvate. (2R)-3-Sulfolactate + NAD+ <=> 3-Sulfopyruvate + NADH + H+ (R07136, EC 1.1.1.37). Catalysed by malate dehydrogenase: L3V59_34625.
- 3-Oxopropanoate <=> Acetyl-CoA. 3-Oxopropanoate + CoA + NAD+ <=> Acetyl-CoA + CO2 + NADH + H+ (R00705, EC 1.2.1.18, 1.2.1.27). Catalysed by malonate-semialdehyde dehydrogenase (acetylating) / methylmalonate-semialdehyde dehydrogenase: L3V59_07810, L3V59_18530, L3V59_20425, L3V59_25320.
- 3-Oxopropanoate <=> Acetyl-CoA. 3-Oxopropanoate + CoA + NADP+ <=> Acetyl-CoA + CO2 + NADPH + H+ (R00706, EC 1.2.1.18). Catalysed by malonate-semialdehyde dehydrogenase (acetylating) / methylmalonate-semialdehyde dehydrogenase: L3V59_07810, L3V59_18530, L3V59_20425, L3V59_25320.
- Reduced FMN <=> FMN. Reduced FMN + NAD+ <=> FMN + NADH + H+ (R05705, EC 1.5.1.36). Catalysed by flavin reductase (NADH): hpaC (L3V59_32885).
- L-Ribulose 5-phosphate <=> D-Xylulose 5-phosphate (R05850, EC 5.1.3.4). Catalysed by L-ribulose-5-phosphate 4-epimerase: L3V59_32245.
- Uracil <=> (Z)-3-Ureidoacrylate peracid. Uracil + Reduced FMN + Oxygen <=> (Z)-3-Ureidoacrylate peracid + FMN (R09936, EC 1.14.99.46). Catalysed by flavin reductase: L3V59_23115.
- 3-Aminopropanal <=> beta-Alanine. 3-Aminopropanal + NAD+ + H2O <=> beta-Alanine + NADH + H+ (R00904, EC 1.2.1.3). Catalysed by aldehyde dehydrogenase (NAD+): L3V59_09940, L3V59_14025, L3V59_37475, L3V59_38740, L3V59_39195.
- 8-Amino-7-(carboxyamino)nonanoate <=> Dethiobiotin. 8-Amino-7-(carboxyamino)nonanoate + ATP <=> Dethiobiotin + ADP + Orthophosphate (R12934, EC 6.3.3.3). Catalysed by dethiobiotin synthetase: bioD.
- CDP-4-dehydro-6-deoxy-D-glucose <=> CDP-4-dehydro-3,6-dideoxy-D-glucose. CDP-4-dehydro-3,6-dideoxy-D-glucose + NAD+ + H2O <=> CDP-4-dehydro-6-deoxy-D-glucose + NADH + H+ (R03391, EC 1.17.1.1). Catalysed by CDP-4-dehydro-6-deoxyglucose reductase, E3: L3V59_14405.
- CDP-4-dehydro-6-deoxy-D-glucose <=> CDP-4-dehydro-3,6-dideoxy-D-glucose. CDP-4-dehydro-3,6-dideoxy-D-glucose + NADP+ + H2O <=> CDP-4-dehydro-6-deoxy-D-glucose + NADPH + H+ (R03392, EC 1.17.1.1). Catalysed by CDP-4-dehydro-6-deoxyglucose reductase, E3: L3V59_14405.
- L-Histidine <=> Hercynine. L-Histidine + 3 S-Adenosyl-L-methionine + H+ <=> Hercynine + 3 S-Adenosyl-L-homocysteine (R01169, EC 2.1.1.44). Catalysed by L-histidine Nalpha-methyltransferase: egtD (L3V59_00170).
- Glycolipid 4 <=> Glycolipid 5. UDP-alpha-D-galactofuranose + Glycolipid 4 <=> UDP + Glycolipid 5 (R12080, EC 2.4.1.288). Catalysed by galactofuranosylgalactofuranosylrhamnosyl-N-acetylglucosaminyl-diphospho-decaprenol beta-1,5/1,6-galactofuranosyltransferase: L3V59_03750.
- 1D-myo-Inositol 3-phosphate <=> myo-Inositol. 1D-myo-Inositol 3-phosphate + H2O <=> myo-Inositol + Orthophosphate (R01187, EC 3.1.3.25). Catalysed by myo-inositol-1(or 4)-monophosphatase: L3V59_11935.
- Glycerone <=> Glycerone phosphate. ATP + Glycerone <=> ADP + Glycerone phosphate (R01011, EC 2.7.1.29). Catalysed by triose/dihydroxyacetone kinase / FAD-AMP lyase (cyclizing): dhaK (L3V59_38580).
- (S)-Malate <=> Pyruvate + CO2. (S)-Malate + NADP+ <=> Pyruvate + CO2 + NADPH + H+ (R00216, EC 1.1.1.40). Catalysed by malate dehydrogenase (oxaloacetate-decarboxylating)(NADP+): L3V59_01250, L3V59_02965, L3V59_31980.
- D-Galactose <=> alpha-D-Galactose (R10619, EC 5.1.3.3). Catalysed by aldose 1-epimerase: L3V59_02935.
- 1-Acyl-sn-glycerol 3-phosphate <=> Phosphatidate. Phosphatidate + CoA <=> 1-Acyl-sn-glycerol 3-phosphate + Acyl-CoA (R02241, EC 2.3.1.51). Catalysed by 1-acyl-sn-glycerol-3-phosphate acyltransferase: L3V59_04275, L3V59_15535.
- (S)-1-Pyrroline-5-carboxylate <=> L-Proline. L-Proline + NAD+ <=> (S)-1-Pyrroline-5-carboxylate + NADH + H+ (R01248, EC 1.5.1.2). Catalysed by pyrroline-5-carboxylate reductase: proC.
- N6-Hydroxy-L-lysine <=> N6-Acetyl-N6-hydroxy-L-lysine. Acetyl-CoA + N6-Hydroxy-L-lysine <=> CoA + N6-Acetyl-N6-hydroxy-L-lysine (R03168, EC 2.3.1.102). Catalysed by acetyl CoA:N6-hydroxylysine acetyl transferase: L3V59_08955, L3V59_08975.
- N(alpha)-Acetyl-L-2,4-diaminobutyrate <=> L-2,4-Diaminobutanoate. N(alpha)-Acetyl-L-2,4-diaminobutyrate + H2O <=> L-2,4-Diaminobutanoate + Acetate (R09801, EC 3.5.1.125). Catalysed by N2-acetyl-L-2,4-diaminobutanoate deacetylase: L3V59_38205.
- Prephenate <=> 3-(4-Hydroxyphenyl)pyruvate. Prephenate + NAD+ <=> 3-(4-Hydroxyphenyl)pyruvate + CO2 + NADH + H+ (R01728, EC 1.3.1.12). Catalysed by prephenate dehydrogenase: L3V59_05185.
- Prephenate <=> L-Arogenate. Oxaloacetate + L-Arogenate <=> L-Aspartate + Prephenate (R01731, EC 2.6.1.57). Catalysed by aromatic-amino-acid transaminase: L3V59_12375, L3V59_12970, L3V59_20585.
- Carbazole <=> 2'-Aminobiphenyl-2,3-diol. Carbazole + Oxygen + NADH + H+ <=> 2'-Aminobiphenyl-2,3-diol + NAD+ (R05414, EC 1.14.12.22). Catalysed by carbazole 1,9a-dioxygenase ferredoxin component: L3V59_37625.
- L-Ornithine <=> D-Ornithine (R00672, EC 5.1.1.10). Catalysed by amino-acid racemase: L3V59_12260.
- L-Arogenate <=> L-Phenylalanine. L-Arogenate <=> L-Phenylalanine + H2O + CO2 (R00691, EC 4.2.1.51, 4.2.1.91). Catalysed by cyclohexadienyl dehydratase: L3V59_00590; chorismate mutase / prephenate dehydratase: pheA.
- N-Acylsphingosine <=> Glucosylceramide. UDP-glucose + N-Acylsphingosine <=> UDP + Glucosylceramide (R01497, EC 2.4.1.80). Catalysed by ceramide glucosyltransferase: hpnI (L3V59_06265), hpnI (L3V59_26730).
- D-Glucose 1-phosphate <=> D-Glucose 6-phosphate (R08639, EC 5.4.2.2). Catalysed by phosphomannomutase / phosphoglucomutase: L3V59_04375.
- UDP-N-acetyl-alpha-D-glucosamine <=> UDP-N-acetyl-D-mannosamine (R00420, EC 5.1.3.14). Catalysed by UDP-N-acetylglucosamine 2-epimerase (non-hydrolysing): wecB (L3V59_07170).
- Hexadecanoic acid <=> Palmitoyl-CoA. ATP + Hexadecanoic acid + CoA <=> AMP + Palmitoyl-CoA + Diphosphate (R01280, EC 6.2.1.3). Catalysed by long-chain-fatty-acid---CoA ligase: L3V59_02545, L3V59_08330, L3V59_14745, L3V59_36710, L3V59_37525.
- Ubiquinone + NADH + H+ => Ubiquinol + NAD+. Ubiquinone + NADH + H+ + 4 H+ <=> Ubiquinol + NAD+ + 4 H+ (R11945, EC 7.1.1.2). Catalysed by NADH-quinone oxidoreductase subunit A: L3V59_13185; NADH-quinone oxidoreductase subunit B: L3V59_13180; NADH-quinone oxidoreductase subunit C: L3V59_13175; NADH-quinone oxidoreductase subunit D: L3V59_13170; NADH-quinone oxidoreductase subunit E: nuoE (L3V59_13165); NADH-quinone oxidoreductase subunit F: nuoF (L3V59_13160); NADH-quinone oxidoreductase subunit G: nuoG (L3V59_13155); NADH-quinone oxidoreductase subunit H: nuoH (L3V59_13150); NADH-quinone oxidoreductase subunit I: nuoI (L3V59_13145); NADH-quinone oxidoreductase subunit J: L3V59_13140; NADH-quinone oxidoreductase subunit K: nuoK (L3V59_13135); NADH-quinone oxidoreductase subunit L: nuoL (L3V59_13130); NADH-quinone oxidoreductase subunit M: L3V59_11850, L3V59_13125; NADH-quinone oxidoreductase subunit N: nuoN (L3V59_13120), nuoN (L3V59_36415).
- D-Ribose 5-phosphate <=> 5-Phospho-alpha-D-ribose 1-diphosphate. ATP + D-Ribose 5-phosphate <=> AMP + 5-Phospho-alpha-D-ribose 1-diphosphate (R01049, EC 2.7.6.1). Catalysed by ribose-phosphate pyrophosphokinase: L3V59_16120.
- 2-Oxoadipate <=> Glutaryl-CoA. 2-Oxoadipate + CoA + NAD+ <=> Glutaryl-CoA + CO2 + NADH + H+ (R01933, EC 1.2.1.-). Catalysed by dihydrolipoyl dehydrogenase: lpdA; 2-oxoglutarate dehydrogenase E2 component (dihydrolipoamide succinyltransferase): odhB.
- 3-Dehydroshikimate <=> 3,4-Dihydroxybenzoate. 3-Dehydroshikimate <=> 3,4-Dihydroxybenzoate + H2O (R01627, EC 4.2.1.118). Catalysed by 3-dehydroshikimate dehydratase: L3V59_27505.
- Malonyl-[acyl-carrier protein] + Hexadecanoyl-[acp] <=> 3-Oxostearoyl-[acp]. Hexadecanoyl-[acp] + Malonyl-[acyl-carrier protein] <=> 3-Oxostearoyl-[acp] + Acyl-carrier protein + CO2 (R07762, EC 2.3.1.179). Catalysed by 3-oxoacyl-[acyl-carrier-protein] synthase II: fabF.
- 3-Oxostearoyl-[acp] <=> (3R)-3-Hydroxyoctadecanoyl-[acyl-carrier protein]. 3-Oxostearoyl-[acp] + NADPH + H+ <=> (3R)-3-Hydroxyoctadecanoyl-[acyl-carrier protein] + NADP+ (R07763, EC 1.1.1.100). Catalysed by 3-oxoacyl-[acyl-carrier protein] reductase: fabG, L3V59_07740, L3V59_13400, L3V59_13850, L3V59_14030, L3V59_14350, L3V59_21820, L3V59_24415, L3V59_32895, L3V59_37170.
- (3R)-3-Hydroxyoctadecanoyl-[acyl-carrier protein] <=> (2E)-Octadecenoyl-[acp]. (3R)-3-Hydroxyoctadecanoyl-[acyl-carrier protein] <=> (2E)-Octadecenoyl-[acp] + H2O (R07764, EC 2.3.1.-, 4.2.1.-). Catalysed by 3-hydroxyacyl-[acyl-carrier-protein] dehydratase: fabZ.
- (2E)-Octadecenoyl-[acp] <=> Octadecanoyl-[acyl-carrier protein]. (2E)-Octadecenoyl-[acp] + NADH + H+ <=> Octadecanoyl-[acyl-carrier protein] + NAD+ (R07765, EC 1.3.1.9). Catalysed by enoyl-[acyl-carrier protein] reductase I: fabI.
- Retinol <=> Retinal. Retinol + NAD+ <=> Retinal + NADH + H+ (R02124, EC 1.1.1.1). Catalysed by alcohol dehydrogenase: L3V59_31480; S-(hydroxymethyl)glutathione dehydrogenase / alcohol dehydrogenase: L3V59_05800, L3V59_14970; alcohol dehydrogenase, propanol-preferring: adhP (L3V59_21450), L3V59_41585.
- CoA <=> Acyl-carrier protein. CoA + Apo-[acyl-carrier protein] <=> Adenosine 3',5'-bisphosphate + Acyl-carrier protein (R01625, EC 2.7.8.7, 2.7.8.-). Catalysed by holo-[acyl-carrier protein] synthase: acpS (L3V59_05665); 4'-phosphopantetheinyl transferase: L3V59_12445.
- Butanoyl-CoA <=> Acetoacetyl-CoA. Butanoyl-CoA + Acetoacetate <=> Butanoic acid + Acetoacetyl-CoA (R01365, EC 2.8.3.9). Catalysed by acetate CoA/acetoacetate CoA-transferase alpha subunit: L3V59_19860; acetate CoA/acetoacetate CoA-transferase beta subunit: L3V59_19865.
- Acetoacetyl-CoA <=> Acetoacetate. Succinyl-CoA + Acetoacetate <=> Succinate + Acetoacetyl-CoA (R00410, EC 2.8.3.5). Catalysed by 3-oxoacid CoA-transferase subunit A: L3V59_07975; 3-oxoacid CoA-transferase subunit B: L3V59_07980.
- Acetoacetyl-CoA <=> Acetoacetate. ATP + Acetoacetate + CoA <=> AMP + Diphosphate + Acetoacetyl-CoA (R01357, EC 6.2.1.16). Catalysed by acetoacetyl-CoA synthetase: L3V59_22970.
- Acetoacetyl-CoA <=> Acetoacetate. Acetoacetyl-CoA + Acetate <=> Acetoacetate + Acetyl-CoA (R01359, EC 2.8.3.8). Catalysed by acetate CoA/acetoacetate CoA-transferase alpha subunit: L3V59_19860; acetate CoA/acetoacetate CoA-transferase beta subunit: L3V59_19865.
- Acetoacetyl-CoA <=> (S)-3-Hydroxybutanoyl-CoA. (S)-3-Hydroxybutanoyl-CoA + NADP+ <=> Acetoacetyl-CoA + NADPH + H+ (R01976, EC 1.1.1.157). Catalysed by 3-hydroxybutyryl-CoA dehydrogenase: L3V59_22435, L3V59_32975, L3V59_35560, L3V59_36390.
- (R)-3-Hydroxybutanoyl-CoA <=> Poly-beta-hydroxybutyrate. n (R)-3-Hydroxybutanoyl-CoA <=> Poly-beta-hydroxybutyrate + n CoA (R04254, EC 2.3.1.304). Catalysed by poly[(R)-3-hydroxyalkanoate] polymerase subunit PhaC: phaC (L3V59_10185).
- Poly-beta-hydroxybutyrate <=> (R)-3-((R)-3-Hydroxybutanoyloxy)butanoate. Poly-beta-hydroxybutyrate + H2O <=> Poly[(R)-3-hydroxybutanoate]x + (R)-3-((R)-3-Hydroxybutanoyloxy)butanoate (R05118, EC 3.1.1.75). Catalysed by poly(3-hydroxybutyrate) depolymerase: phaZ (L3V59_13605), phaZ (L3V59_33660).
- (R)-3-((R)-3-Hydroxybutanoyloxy)butanoate <=> (R)-3-Hydroxybutanoate. (R)-3-((R)-3-Hydroxybutanoyloxy)butanoate + H2O <=> 2 (R)-3-Hydroxybutanoate (R00048, EC 3.1.1.22). Catalysed by hydroxybutyrate-dimer hydrolase: L3V59_04115.
- Crotonoyl-CoA <=> Butanoyl-CoA. Butanoyl-CoA + NAD+ <=> Crotonoyl-CoA + NADH + H+ (R01171, EC 1.3.1.44). Catalysed by enoyl-[acyl-carrier protein] reductase / trans-2-enoyl-CoA reductase (NAD+): fabV.
- 3-Oxopropanoate <=> beta-Alanine. L-Alanine + 3-Oxopropanoate <=> Pyruvate + beta-Alanine (R00907, EC 2.6.1.18). Catalysed by beta-alanine--pyruvate transaminase: L3V59_20420.
- 3-Oxopropanoate <=> beta-Alanine. beta-Alanine + 2-Oxoglutarate <=> 3-Oxopropanoate + L-Glutamate (R00908, EC 2.6.1.19). Catalysed by 4-aminobutyrate aminotransferase: L3V59_27800.
- Propanoyl-CoA <=> Propanoyl phosphate. Propanoyl-CoA + Orthophosphate <=> Propanoyl phosphate + CoA (R00921, EC 2.3.1.8). Catalysed by phosphate acetyltransferase: pta, L3V59_32135, L3V59_44105.
- Propanoyl-CoA <=> (S)-Methylmalonyl-CoA. (S)-Methylmalonyl-CoA <=> Propanoyl-CoA + CO2 (R00923, EC 4.1.1.-). Catalysed by methylmalonyl-CoA decarboxylase: scpB (L3V59_04565).
- Propanoyl-CoA <=> 2-Methylacetoacetyl-CoA. Propanoyl-CoA + Acetyl-CoA <=> CoA + 2-Methylacetoacetyl-CoA (R00927, EC 2.3.1.16). Catalysed by acetyl-CoA acyltransferase: L3V59_15610.
- Propanoyl-CoA <=> Enzyme N6-(S-propyldihydrolipoyl)lysine. Propanoyl-CoA + Enzyme N6-(dihydrolipoyl)lysine <=> CoA + Enzyme N6-(S-propyldihydrolipoyl)lysine (R10998, EC 2.3.1.168). Catalysed by 2-oxoisovalerate dehydrogenase E2 component (dihydrolipoyl transacylase): L3V59_06675.
- 2-Chloro-3-oxoadipate <=> 2,5-Dichloro-4-oxohex-2-enedioate. 2,5-Dichloro-4-oxohex-2-enedioate + 2 NADH + 2 H+ <=> 2-Chloro-3-oxoadipate + Hydrochloric acid + 2 NAD+ (R06848, EC 1.3.1.32). Catalysed by maleylacetate reductase: L3V59_07250, L3V59_31565.
- 2,5-Dichloro-4-oxohex-2-enedioate <=> 2,5-Dichloro-carboxymethylenebut-2-en-4-olide. 2,5-Dichloro-carboxymethylenebut-2-en-4-olide + H2O <=> 2,5-Dichloro-4-oxohex-2-enedioate (R06835, EC 3.1.1.45). Catalysed by carboxymethylenebutenolidase: L3V59_01005, L3V59_34335, L3V59_37805, L3V59_38410, L3V59_41205.
- Fumarate <=> L-Aspartate. L-Aspartate <=> Fumarate + Ammonia (R00490, EC 4.3.1.1). Catalysed by aspartate ammonia-lyase: L3V59_18785.
- L-Glutamate <=> L-Glutamine. L-Glutamine + H2O <=> L-Glutamate + Ammonia (R00256, EC 3.5.1.2, 6.3.5.5). Catalysed by glutaminase: L3V59_25135; carbamoyl-phosphate synthase large subunit: carB; carbamoyl-phosphate synthase small subunit: carA.
- 2-Oxoglutaramate <=> 2-Oxoglutarate. 2-Oxoglutaramate + H2O <=> 2-Oxoglutarate + Ammonia (R00269, EC 3.5.1.3). Catalysed by omega-amidase: L3V59_37155.
- L-Glutamate <=> D-Glutamate (R00260, EC 5.1.1.3). Catalysed by glutamate racemase: murI (L3V59_12630).
- 2-Oxoglutarate <=> L-Glutamate. 2 L-Glutamate + NADP+ <=> L-Glutamine + 2-Oxoglutarate + NADPH + H+ (R00114, EC 1.4.1.13). Catalysed by glutamate synthase (NADPH) large chain: L3V59_01715; glutamate synthase (NADPH) small chain: L3V59_01720.
- L-Glutamate <=> (S)-1-Pyrroline-5-carboxylate. (S)-1-Pyrroline-5-carboxylate + NAD+ + 2 H2O <=> L-Glutamate + NADH + H+ (R00707, EC 1.2.1.88). Catalysed by 1-pyrroline-5-carboxylate dehydrogenase: pruA; RHH-type transcriptional regulator, proline utilization regulon repressor / proline dehydrogenase / delta 1-pyrroline-5-carboxylate dehydrogenase: putA.
- 2-Oxoglutarate <=> L-Glutamate. L-Glutamate + NAD+ + H2O <=> 2-Oxoglutarate + Ammonia + NADH + H+ (R00243, EC 1.4.1.2, 1.4.1.3). Catalysed by glutamate dehydrogenase (NAD(P)+): L3V59_03170; glutamate dehydrogenase: L3V59_23355.
- Glyoxylate <=> 2-Hydroxy-3-oxopropanoate. 2 Glyoxylate <=> 2-Hydroxy-3-oxopropanoate + CO2 (R00013, EC 4.1.1.47). Catalysed by tartronate-semialdehyde synthase: gcl (L3V59_10630).
- 2-Hydroxy-3-oxopropanoate <=> 2-Dehydro-3-deoxy-D-glucarate. 2-Hydroxy-3-oxopropanoate + Pyruvate <=> 2-Dehydro-3-deoxy-D-glucarate (R03277, EC 4.1.2.20). Catalysed by 2-dehydro-3-deoxyglucarate aldolase: L3V59_17740.
- Glyoxylate <=> Glycolate. Glycolate + NADP+ <=> Glyoxylate + NADPH + H+ (R00465, EC 1.1.1.79). Catalysed by glyoxylate/hydroxypyruvate/2-ketogluconate reductase: L3V59_05495, L3V59_09800; glyoxylate/hydroxypyruvate reductase: L3V59_16930, L3V59_32570.
- (4R)-4-Hydroxy-2-oxoglutarate <=> L-erythro-4-Hydroxyglutamate. L-erythro-4-Hydroxyglutamate + 2-Oxoglutarate <=> (4R)-4-Hydroxy-2-oxoglutarate + L-Glutamate (R05052, EC 2.6.1.1). Catalysed by aspartate aminotransferase: L3V59_38270, L3V59_39060.
- L-erythro-4-Hydroxyglutamate <=> L-1-Pyrroline-3-hydroxy-5-carboxylate. L-1-Pyrroline-3-hydroxy-5-carboxylate + NAD+ + 2 H2O <=> L-erythro-4-Hydroxyglutamate + NADH + H+ (R04444, EC 1.2.1.88). Catalysed by 1-pyrroline-5-carboxylate dehydrogenase: pruA; RHH-type transcriptional regulator, proline utilization regulon repressor / proline dehydrogenase / delta 1-pyrroline-5-carboxylate dehydrogenase: putA.
- L-erythro-4-Hydroxyglutamate <=> L-1-Pyrroline-3-hydroxy-5-carboxylate. L-1-Pyrroline-3-hydroxy-5-carboxylate + NADP+ + 2 H2O <=> L-erythro-4-Hydroxyglutamate + NADPH + H+ (R04445, EC 1.2.1.88). Catalysed by 1-pyrroline-5-carboxylate dehydrogenase: pruA; RHH-type transcriptional regulator, proline utilization regulon repressor / proline dehydrogenase / delta 1-pyrroline-5-carboxylate dehydrogenase: putA.
- L-erythro-4-Hydroxyglutamate <=> L-4-Hydroxyglutamate semialdehyde. L-erythro-4-Hydroxyglutamate + NADH + H+ <=> L-4-Hydroxyglutamate semialdehyde + NAD+ + H2O (R05051, EC 1.2.1.88). Catalysed by 1-pyrroline-5-carboxylate dehydrogenase: pruA; RHH-type transcriptional regulator, proline utilization regulon repressor / proline dehydrogenase / delta 1-pyrroline-5-carboxylate dehydrogenase: putA.
- (4R)-4-Hydroxy-2-oxoglutarate <=> L-erythro-4-Hydroxyglutamate. D-Aspartate + (4R)-4-Hydroxy-2-oxoglutarate <=> Oxaloacetate + L-erythro-4-Hydroxyglutamate (R05053, EC 2.6.1.21). Catalysed by D-alanine transaminase: L3V59_16595.
- Glyoxylate <=> Glycolate. Glycolate + Acceptor <=> Glyoxylate + Reduced acceptor (R00476, EC 1.1.99.14). Catalysed by glycolate dehydrogenase FAD-linked subunit: L3V59_03530; glycolate dehydrogenase FAD-binding subunit: glcE; glycolate dehydrogenase iron-sulfur subunit: glcF.
- Glycolaldehyde <=> Glycolate. Glycolaldehyde + NAD+ + H2O <=> Glycolate + NADH + H+ (R01333, EC 1.2.1.21). Catalysed by lactaldehyde dehydrogenase / glycolaldehyde dehydrogenase: aldA (L3V59_30965).
- Pyridoxine <=> Pyridoxine phosphate. ATP + Pyridoxine <=> ADP + Pyridoxine phosphate (R01909, EC 2.7.1.35). Catalysed by pyridoxine kinase: pdxY (L3V59_06250).
- Hydroxypyruvate <=> 2-Hydroxy-3-oxopropanoate (R01394, EC 5.3.1.22). Catalysed by hydroxypyruvate isomerase: hyi (L3V59_10635).
- Glycine <=> L-2-Amino-3-oxobutanoic acid. Acetyl-CoA + Glycine <=> CoA + L-2-Amino-3-oxobutanoic acid (R00371, EC 2.3.1.29). Catalysed by glycine C-acetyltransferase: L3V59_29350.
- Glycine <=> L-Threonine. L-Threonine <=> Glycine + Acetaldehyde (R00751, EC 4.1.2.48). Catalysed by threonine aldolase: ltaE (L3V59_28305).
- L-Threonine <=> L-2-Amino-3-oxobutanoic acid. L-Threonine + NAD+ <=> L-2-Amino-3-oxobutanoic acid + NADH + H+ (R01465, EC 1.1.1.103). Catalysed by threonine 3-dehydrogenase: tdh (L3V59_29355).
- Ammonia <=> Hydroxylamine. Ammonia + NAD+ + H2O <=> Hydroxylamine + NADH + H+ (R00143, EC 1.7.99.1). Catalysed by hydroxylamine reductase: hcp (L3V59_23440).
- alpha-Aminopropiononitrile <=> Alanine. alpha-Aminopropiononitrile + 2 H2O <=> Alanine + Ammonia (R03542, EC 3.5.5.1). Catalysed by nitrilase: L3V59_03370.
- gamma-Amino-gamma-cyanobutanoate <=> Glutamate. gamma-Amino-gamma-cyanobutanoate + 2 H2O <=> Glutamate + Ammonia (R01887, EC 3.5.5.1). Catalysed by nitrilase: L3V59_03370.
- Acetate <=> Acetyl adenylate. ATP + Acetate <=> Diphosphate + Acetyl adenylate (R00316, EC 6.2.1.1). Catalysed by acetyl-CoA synthetase: L3V59_07060, acs, L3V59_25325, L3V59_37810, L3V59_38060.
- Acetyl adenylate <=> Acetyl-CoA. Acetyl adenylate + CoA <=> AMP + Acetyl-CoA (R00236, EC 6.2.1.1). Catalysed by acetyl-CoA synthetase: L3V59_07060, acs, L3V59_25325, L3V59_37810, L3V59_38060.
- Acetaldehyde <=> Acetate. Acetaldehyde + NAD+ + H2O <=> Acetate + NADH + H+ (R00710, EC 1.2.1.3). Catalysed by aldehyde dehydrogenase (NAD+): L3V59_09940, L3V59_14025, L3V59_37475, L3V59_38740, L3V59_39195.
- Acetaldehyde <=> Acetate. Acetaldehyde + NADP+ + H2O <=> Acetate + NADPH + H+ (R00711, EC 1.2.1.-). Catalysed by aldehyde dehydrogenase: L3V59_00710.
- Phosphonoacetaldehyde <=> Phosphonoacetate. Phosphonoacetaldehyde + NAD+ + H2O <=> Phosphonoacetate + NADH + H+ (R04251, EC 1.2.1.-). Catalysed by phosphonoacetaldehyde dehydrogenase: phnY (L3V59_17900), phnY (L3V59_18765), phnY (L3V59_27455).
- Phosphonoacetate <=> Acetate. Phosphonoacetate + H2O <=> Acetate + Orthophosphate (R00318, EC 3.11.1.2). Catalysed by phosphonoacetate hydrolase: phnA (L3V59_17905), phnA (L3V59_27460).
- (R)-Lactate <=> Methylglyoxal. (R)-Lactate <=> Methylglyoxal + H2O (R09796, EC 4.2.1.130). Catalysed by D-lactate dehydratase / protein deglycase: hchA (L3V59_30015).
- Methylglyoxal <=> Pyruvate. Methylglyoxal + NAD+ + H2O <=> Pyruvate + NADH + H+ (R00203, EC 1.2.1.22). Catalysed by lactaldehyde dehydrogenase / glycolaldehyde dehydrogenase: aldA.
- Pyruvate <=> (R)-Lactate. (R)-Lactate + 2 Ferricytochrome c <=> Pyruvate + 2 Ferrocytochrome c + 2 H+ (R00197, EC 1.1.2.4). Catalysed by D-lactate dehydrogenase (cytochrome): L3V59_03535.
- Acetyl phosphate <=> Acetate. Acetyl phosphate + H2O <=> Acetate + Orthophosphate (R00317, EC 3.6.1.7). Catalysed by acylphosphatase: L3V59_28685.
- Pyruvate <=> Acetyl-CoA. Pyruvate + CoA + NAD+ <=> Acetyl-CoA + CO2 + NADH + H+ (R00209, EC 1.2.1.104). Catalysed by pyruvate dehydrogenase E1 component: aceE (L3V59_12230), aceE (L3V59_23945); dihydrolipoyl dehydrogenase: lpdA; pyruvate dehydrogenase E2 component (dihydrolipoyllysine-residue acetyltransferase): L3V59_10420, aceF (L3V59_12225).
- Pyruvate <=> (R)-Lactate. (R)-Lactate + NAD+ <=> Pyruvate + NADH + H+ (R00704, EC 1.1.1.28). Catalysed by D-lactate dehydrogenase: L3V59_04035.
- Pyruvate <=> L-Cysteine. L-Cysteine + H2O <=> Hydrogen sulfide + Pyruvate + Ammonia (R00782, EC 4.4.1.1, 4.4.1.13). Catalysed by cystathionine gamma-lyase: L3V59_37920; cysteine-S-conjugate beta-lyase: metC.
- L-Cystine <=> Thiocysteine. L-Cystine + H2O <=> Pyruvate + Ammonia + Thiocysteine (R02408, EC 4.4.1.1, 4.4.1.13). Catalysed by cystathionine gamma-lyase: L3V59_37920; cysteine-S-conjugate beta-lyase: metC.
- L-Cysteate <=> 3-Sulfopyruvate. L-Cysteate + 2-Oxoglutarate <=> 3-Sulfopyruvate + L-Glutamate (R02433, EC 2.6.1.1). Catalysed by aspartate aminotransferase: L3V59_38270, L3V59_39060.

This pathway is Metabolic pathways - Burkholderia aenigmatica.
KEGG pathway baen01100
